Lactobacillus farciminis strain CNCM-I-3699-R (Tjmoutinho/Lactobacillus): Purine metabolism
Organism: Companilactobacillus farciminis
37 reactions and 33 genes.
The model file names no subsystems; reactions are grouped by the subsystem or pathway that their identifiers have in BiGG, VMH, KEGG or MetaCyc, so a group may be only a fragment of its pathway.

1. ATP phosphohydrolase (protein-secreting) (rxn00062_c), EC 3.6.1.15, 3.6.1.3, 3.6.1.5
   H2O + ATP -> ADP + Phosphate + H+  (cytosol)
   Genes: 1612_._28_._peg_._421 or 1612_._28_._peg_._953

2. guanosine-3',5'-bis(diphosphate) 3'-diphosphohydrolase (rxn00242_c), EC 3.1.7.2
   H2O + Guanosine 3',5'-bis(diphosphate) -> PPi + GDP  (cytosol)
   Genes: 1612_._28_._peg_._1945

3. ATP:AMP phosphotransferase (rxn00097_c), EC 2.7.4.3
   ATP + AMP + H+ <-> 2 ADP  (cytosol)
   Genes: 1612_._28_._peg_._338

4. Adenine aminohydrolase (rxn00926_c), EC 3.5.4.2
   H2O + H+ + Adenine -> NH3 + HYXN  (cytosol)
   Genes: 1612_._28_._peg_._817

5. IMP:diphosphate phospho-D-ribosyltransferase (rxn00836_c), EC 2.4.2.8
   PRPP + HYXN -> PPi + H+ + IMP  (cytosol)
   Genes: 1612_._28_._peg_._374

6. IMP:L-aspartate ligase (GDP-forming) (rxn00838_c), EC 6.3.4.4
   GTP + L-Aspartate + IMP -> Phosphate + GDP + 2 H+ + Adenylosuccinate  (cytosol)
   Genes: 1612_._28_._peg_._841

7. N6-(1,2-dicarboxyethyl)AMP AMP-lyase (fumarate-forming) (rxn00800_c), EC 4.3.2.2
   Adenylosuccinate <-> AMP + Fumarate  (cytosol)
   Genes: 1612_._28_._peg_._1331 or 1612_._28_._peg_._1331

8. 1-(5'-Phosphoribosyl)-5-amino-4-(N-succinocarboxamide)-imidazole AMP-lyase (rxn03136_c), EC 4.3.2.2
   SAICAR <-> H+ + Fumarate + AICAR  (cytosol)
   Genes: 1612_._28_._peg_._1331 or 1612_._28_._peg_._1331

9. 10-Formyltetrahydrofolate:5'-phosphoribosyl-5-amino-4-imidazolecarboxamide formyltransferase (rxn03137_c), EC 2.1.2.3
   10-Formyltetrahydrofolate + AICAR <-> Tetrahydrofolate + FAICAR  (cytosol)
   Genes: 1612_._28_._peg_._1805 and 1612_._28_._peg_._1805

10. 10-Formyltetrahydrofolate:5'-phosphoribosylglycinamide formyltransferase (rxn03004_c), EC 2.1.2.2
   10-Formyltetrahydrofolate + GAR <-> H+ + Tetrahydrofolate + N-Formyl-GAR  (cytosol)
   Genes: 1612_._28_._peg_._1804 or 1612_._28_._peg_._1804

11. 5'-Phosphoribosylformylglycinamide:L-glutamine amido-ligase (ADP-forming) (rxn03084_c), EC 6.3.5.3
   H2O + ATP + L-Glutamine + N-Formyl-GAR -> ADP + Phosphate + L-Glutamate + H+ + 5'-Phosphoribosylformylglycinamidine  (cytosol)
   Genes: 1612_._28_._peg_._1800 and 1612_._28_._peg_._1801

12. 2-(Formamido)-N1-(5-phosphoribosyl)acetamidine cyclo-ligase (ADP-forming) (rxn02937_c), EC 6.3.3.1
   ATP + 5'-Phosphoribosylformylglycinamidine <-> ADP + Phosphate + H+ + AIR  (cytosol)
   Genes: 1612_._28_._peg_._1803 or 1612_._28_._peg_._1803

13. IMP 1,2-hydrolase (decyclizing) (rxn00832_c), EC 2.1.2.3, 3.5.4.10
   H2O + IMP <-> FAICAR  (cytosol)
   Genes: 1612_._28_._peg_._1805 and 1612_._28_._peg_._1805

14. IMP:NAD+ oxidoreductase (rxn00834_c), EC 1.1.1.205
   H2O + NAD + IMP <-> NADH + H+ + XMP  (cytosol)
   Genes: 1612_._28_._peg_._748

15. 2'-Deoxyguanosine 5'-triphosphate:oxydized-thioredoxin 2'-oxidoreductase (rxn05234_c), EC 1.17.4.2
   GTP + trdrd -> H2O + dGTP + trdox  (cytosol)
   Genes: 1612_._28_._peg_._1568

16. ATP:deoxyguanosine 5'-phosphotransferase (rxn01444_c), EC 2.7.1.113
   ATP + Deoxyguanosine <-> ADP + H+ + dGMP  (cytosol)
   Genes: (1612_._28_._peg_._1550 and 1612_._28_._peg_._1550) or 1612_._28_._peg_._1550

17. ATP:(d)GMP phosphotransferase (rxn01509_c), EC 2.7.4.12, 2.7.4.8
   ATP + H+ + dGMP <-> ADP + dGDP  (cytosol)
   Genes: 1612_._28_._peg_._1756 or 1612_._28_._peg_._1756

18. AMP:diphosphate phospho-D-ribosyltransferase (rxn00139_c), EC 2.4.2.7, 2.4.2.8
   PRPP + Adenine -> PPi + AMP + H+  (cytosol)
   Genes: 1612_._28_._peg_._1837

19. 5-phosphoribosylamine:diphosphate phospho-alpha-D-ribosyltransferase (glutamate-amidating) (rxn00790_c), EC 2.4.2.14
   H2O + L-Glutamine + PRPP -> PPi + L-Glutamate + H+ + 5-Phosphoribosylamine  (cytosol)
   Genes: 1612_._28_._peg_._1802

20. 5-Phospho-D-ribosylamine:glycine ligase (ADP-forming) (rxn02895_c), EC 6.3.4.13
   ATP + Glycine + 5-Phosphoribosylamine -> ADP + Phosphate + H+ + GAR  (cytosol)
   Genes: 1612_._28_._peg_._1806

21. GMP:diphosphate 5-phospho-alpha-D-ribosyltransferase (rxn00915_c), EC 2.4.2.22, 2.4.2.7, 2.4.2.8
   PRPP + Guanine -> PPi + H+ + GMP  (cytosol)
   Genes: 1612_._28_._peg_._374

22. inosine-5'-phosphate:NADP+ oxidoreductase (aminating) (rxn00837_c), EC 1.6.6.8, 1.7.1.7
   NADPH + 2 H+ + GMP -> NADP + NH3 + IMP  (cytosol)
   Genes: 1612_._28_._peg_._1591

23. ATP:GMP phosphotransferase (rxn00239_c), EC 2.7.4.8
   ATP + H+ + GMP <-> ADP + GDP  (cytosol)
   Genes: 1612_._28_._peg_._1756 or 1612_._28_._peg_._1756

24. 1-(5-Phosphoribosyl)-5-amino-4-carboxyimidazole:L-aspartate ligase (ADP-forming) (rxn03147_c), EC 6.3.2.6
   ATP + L-Aspartate + 5'-Phosphoribosyl-4-carboxy-5-aminoimidazole -> ADP + Phosphate + H+ + SAICAR  (cytosol)
   Genes: 1612_._28_._peg_._1798 or 1612_._28_._peg_._1803

25. ADPribose ribophosphohydrolase (rxn00775_c), EC 3.6.1.-, 3.6.1.13, 3.6.1.21
   H2O + ADPribose -> AMP + 2 H+ + ribose-5-phosphate  (cytosol)
   Genes: 1612_._28_._peg_._2249

26. ATP:deoxyadenosine 5'-phosphotransferase (rxn01508_c), EC 2.7.1.76
   ATP + Deoxyadenosine <-> ADP + H+ + dAMP  (cytosol)
   Genes: 1612_._28_._peg_._1550 and 1612_._28_._peg_._1550

27. ATP:dAMP phosphotransferase (rxn01127_c), EC 2.7.4.11, 2.7.4.3
   ATP + H+ + dAMP <-> ADP + dADP  (cytosol)
   Genes: 1612_._28_._peg_._338

28. 2'-Deoxyadenosine 5'-diphosphate:oxidized-thioredoxin 2'-oxidoreductase (rxn05231_c), EC 1.17.4.1
   ADP + trdrd -> H2O + dADP + trdox  (cytosol)
   Genes: 1612_._28_._peg_._858 and 1612_._28_._peg_._859 and 1612_._28_._peg_._860

29. ATP:GTP 3'-diphosphotransferase (rxn00303_c), EC 2.7.6.5
   ATP + GTP <-> AMP + 2 H+ + Guanosine 5'-triphosphate,3'-diphosphate  (cytosol)
   Genes: 1612_._28_._peg_._1945 or (1612_._28_._peg_._1474 or 1612_._28_._peg_._471)

30. ATP:adenosine 5'-phosphotransferase (rxn00134_c), EC 2.7.1.20, 2.7.1.74
   ATP + Adenosine <-> ADP + AMP + H+  (cytosol)
   Genes: 1612_._28_._peg_._1696

31. 2'-Deoxyguanosine 5'-diphosphate:oxidized-thioredoxin 2'-oxidoreductase (rxn05233_c), EC 1.17.4.1
   GDP + trdrd -> H2O + dGDP + trdox  (cytosol)
   Genes: 1612_._28_._peg_._858 and 1612_._28_._peg_._859 and 1612_._28_._peg_._860

32. ATP:carbamate phosphotransferase (rxn00114_c), EC 2.7.2.2
   ATP + CO2 + NH3 <-> ADP + 2 H+ + Carbamoylphosphate  (cytosol)
   Genes: 1612_._28_._peg_._1667

33. 5-Hydroxyisourate amidohydrolase (rxn04453_c), EC 3.5.2.17
   H2O + 5-Hydroxyisourate -> H+ + 5-Hydroxy-2-oxo-4-ureido-2,5-dihydro-1H-imidazole-5-carboxylate  (cytosol)
   Genes: 1612_._28_._peg_._2209

34. rxn04457 (rxn04457_c)
   5-Hydroxy-2-oxo-4-ureido-2,5-dihydro-1H-imidazole-5-carboxylate -> CO2 + (R)-Allantoin  (cytosol)

35. Guanine aminohydrolase (rxn01225_c), EC 3.5.4.3
   H2O + H+ + Guanine -> NH3 + XAN  (cytosol)
   Genes: 1612_._28_._peg_._2185

36. XMP:pyrophosphate phosphoribosyltransferase (rxn01544_c), EC 2.4.2.22, 2.4.2.8
   PRPP + XAN -> PPi + H+ + XMP  (cytosol)
   Genes: 1612_._28_._peg_._374 or 1612_._28_._peg_._1329

37. 2'-Deoxyadenosine 5'-triphosphate:oxydized-thioredoxin 2'-oxidoreductase (rxn05232_c), EC 1.17.4.2
   ATP + trdrd -> H2O + dATP + trdox  (cytosol)
   Genes: 1612_._28_._peg_._1568